One subsystem of iCN718 strain model 470.1579, a genome-scale metabolic model of Acinetobacter baumannii strain 470.1579: 17 reactions and 38 genes.

- 5-Carboxymethyl-2-hydroxymuconate => 5-Carboxy-2-oxohept-3-enedioate in the cytosol. 5 carboxymethyl 2 hydroxymuconate delta isomerase (EC 5.3.3.10), encoded by ABAYE1465.
- 4 Maleylacetoacetate C8H6O6 => 4 Fumarylacetoacetate C8H6O6 in the cytosol. Maleylacetoacetate isomerase (EC 5.2.1.2), encoded by ABAYE0067.
- 4 Fumarylacetoacetate C8H6O6 + H2O <=> Acetoacetate + Fumarate + H+ in the cytosol. Fumarylacetoacetase (EC 3.7.1.2), encoded by ABAYE0068.
- 3,4-Dihydroxymandelaldehyde + H+ + NADH <=> 3,4-Dihydroxyphenylethyleneglycol + NAD+ in the cytosol. 3,4-Dihydroxyphenylethyleneglycol NAD+ oxidoreductase (EC 1.1.1.1), encoded by ABAYE0763 or ABAYE1463 or ABAYE1522 or ABAYE1861 or p2ABAYE0004 or p3ABAYE0020 or p3ABAYE0024.
- 2-Oxoglutarate + L-Tyrosine <=> 3-(4-Hydroxyphenyl)pyruvate + L-Glutamate in the cytosol. Tyrosine transaminase (EC 2.6.1.1, 2.6.1.5, 2.6.1.57), encoded by ABAYE3130 or ABAYE3795 or ABAYE0951.
- 3-(4-Hydroxyphenyl)pyruvate + O2 => CO2 + Homogentisate in the cytosol. 4 Hydroxyphenylpyruvateoxygen oxidoreductase (EC 1.13.11.27), encoded by ABAYE0064.
- Homogentisate + NADPH + O2 <=> CO2 + Genald + NADP+ in the cytosol. HGENT, no gene assigned.
- NADH + O2 + Tyramine <=> Dopamine + NAD+ in the cytosol. FBFM2, encoded by ABAYE0129 or ABAYE0435 or ABAYE2606 or ABAYE2614.
- Dopamine + O2 <=> 3,4-Dihydroxyphenylacetaldehyde + Hydrogen peroxide + Ammonium in the cytosol. CAOPT3, encoded by tynA [ABAYE1710].
- 2-L-Carboxy-2,3-dihydroindole-5,6-quinone + H+ <=> CO2 + Dopamine in the cytosol. DPCHR, encoded by ABAYE1027.
- CO2 + Dopamine <=> Dhi562 in the cytosol. DHI56, no gene assigned.
- 4-Hydroxyphenylacetaldehyde + NADPH + O2 <=> S)-4-Hydroxymandelonitrile + NADP+ in the cytosol. FBFM3, encoded by ABAYE0129 or ABAYE0435 or ABAYE2606 or ABAYE2614.
- H2O + H+ + 3-hydroxyphenylacetate + NADH + O2 <=> 3-4-Dihydroxyphenylacetate + NAD+ in the cytosol. FLAVO2, encoded by ABAYE3078.
- 4-Hydroxyphenylacetate + H+ + NADH + O2 <=> 3-4-Dihydroxyphenylacetate + H2O + NAD+ in the cytosol. 4 hydroxyphenylacetate 3 monooxygenase nadh (EC 1.14.14.9), encoded by ABAYE3078.
- O2 + Tyramine <=> 4-Hydroxyphenylacetate + Hydrogen peroxide + Ammonium in the cytosol. CAOPT2, encoded by tynA [ABAYE1710].
- N-methyltyraminium + S-Adenosyl-L-methionine <=> Hordenine + S-Adenosyl-L-homocysteine in the cytosol. OMP, encoded by ABAYE0624 or ABAYE2481 or ABAYE2566 or ABAYE2771 or ABAYE2871.
- Glycine + 4 Hydroxyphenylacetyl CoA C29H42N7O18P3S <=> CoA + 4-Hydroxyphenylacetylglycine in the cytosol. BKCT, encoded by ABAYE0497 or ABAYE0625 or ABAYE1513 or ABAYE1675 or ABAYE1715 or ABAYE2153 or ABAYE2367 or ABAYE2457 or ABAYE2483 or ABAYE3572 or ABAYE3588 or ABAYE3697.

Genes: ABAYE1465, ABAYE0067, ABAYE0763, ABAYE1463, ABAYE1522, ABAYE1861, p2ABAYE0004, p3ABAYE0020, p3ABAYE0024, ABAYE3078, ABAYE3130, ABAYE3795, ABAYE0951, ABAYE0068, ABAYE0064, ABAYE0129, ABAYE0435, ABAYE2606, ABAYE2614, tynA, ABAYE0624, ABAYE2481, ABAYE2566, ABAYE2771, ABAYE2871, ABAYE0497, ABAYE0625, ABAYE1513, ABAYE1675, ABAYE1715, ABAYE2153, ABAYE2367, ABAYE2457, ABAYE2483, ABAYE3572, ABAYE3588, ABAYE3697, ABAYE1027

Subsystem: Tyrosine metabolism